Pyruvate metabolism in Saccharomyces cerevisiae S288C
Subsystem of The Consensus Genome-Scale Metabolic Model of Yeast (hongzhonglu/digital_cell_course), a genome-scale metabolic model of Saccharomyces cerevisiae S288C. It holds 10 reactions and 11 genes.

- acetate + ATP + coenzyme A -> acetyl-CoA + AMP + diphosphate in the cytoplasm. acetyl-CoA synthetase (EC 6.2.1.1), encoded by ACS1 [YAL054C] or ACS2 [YLR153C]. PMID 8910545.
- acetate + ATP + coenzyme A -> acetyl-CoA + AMP + diphosphate in the nucleus. acetyl-CoA synthetase nuclear (EC 6.2.1.1), encoded by ACS2 [YLR153C]. PMID 16857587.
- 2-oxoglutarate + acetyl-CoA + H2O -> coenzyme A + H+ + homocitrate in the nucleus. homocitrate synthase (EC 2.3.3.14), encoded by LYS21 [YDL131W] or LYS20 [YDL182W]. MetaNetX ID curated (PR #220)
- acetaldehyde + H2O + NADP(+) -> acetate + 2 H+ + NADPH in the mitochondrion. aldehyde dehydrogenase (acetylaldehyde, NADP) (EC 1.2.1.5), encoded by ALD5 [YER073W] or ALD4 [YOR374W]. PMID 15256563.
- acetate + ATP + coenzyme A -> acetyl-CoA + AMP + diphosphate in the mitochondrion. acetyl-CoA synthetase (EC 6.2.1.1), encoded by ACS1 [YAL054C].
- 2-oxoglutarate + acetyl-CoA + H2O -> coenzyme A + H+ + homocitrate in the mitochondrion. homocitrate synthase (EC 2.3.3.14), encoded by LYS21 [YDL131W] or LYS20 [YDL182W]. MetaNetX ID curated (PR #220)
- H+ + methylglyoxal + NADPH -> (S)-lactaldehyde + NADP(+) in the cytoplasm. L-lactaldehyde:NADP+ 1-oxidoreductase (EC 1.1.1.-, 1.1.1.21, 1.1.1.265, 1.1.1.283), encoded by GRE3 [YHR104W] or GRE2 [YOL151W]. PMID 12722185.
- (S)-malate + NAD -> carbon dioxide + NADH + pyruvate in the mitochondrion. malic enzyme (NAD) (EC 1.1.1.38), encoded by MAE1 [YKL029C]. PMID 9603875, 15491864, 22851014.
- (S)-malate + NADP(+) -> carbon dioxide + NADPH + pyruvate in the mitochondrion. malic enzyme (NADP) (EC 1.1.1.38), encoded by MAE1 [YKL029C]. PMID 9603875, 15491864, 22851014.
- ATP + bicarbonate + pyruvate -> ADP + H+ + oxaloacetate + phosphate in the cytoplasm. pyruvate carboxylase (EC 6.4.1.1), encoded by PYC2 [YBR218C] or PYC1 [YGL062W].

Genes: ACS1, ACS2, ALD5, ALD4, LYS21, LYS20, GRE3, GRE2, MAE1, PYC2, PYC1